Methylglyoxal Metabolism in an organism or community that the file does not name
Subsystem of 504 (emmaatlls/git_repository_emma), a genome-scale metabolic model of an organism or community that the file does not name. It holds 6 reactions and 12 genes.
The model file names no subsystems; reactions are grouped by the subsystem or pathway that their identifiers have in BiGG, VMH, KEGG or MetaCyc, so a group may be only a fragment of its pathway.

1. Aminoacetone:oxygen oxidoreductase(deaminating)(flavin-containing), EC 1.4.3.21, 1.4.3.4, 1.4.3.6
   Aminoacetone + H2O + O2 -> Hydrogen peroxide + Methylglyoxal + Ammonium  (cytosol)
   Rhea 28186, 28187; KEGG R02529; MetaNetX MNXR95149

2. Aldose reductase (methylglyoxal), EC 1.1.1.-
   H+ + Methylglyoxal + NADPH -> Acetol cytosol + NADP+  (cytosol)
   Genes: BJFLDI_01123 or BJFLDI_01925 or BJFLDI_03519 or BJFLDI_05489 or BJFLDI_05518 or BJFLDI_05803
   Rhea 27986, 27987; KEGG R02528; MetaNetX MNXR95788

3. L-Lactaldehyde:NADP+ 1-oxidoreductase, EC 1.1.1.283, 1.2.1.49
   H+ + Methylglyoxal + NADPH -> L-Lactaldehyde + NADP+  (cytosol)
   Genes: BJFLDI_05902
   Rhea 21748, 21749; KEGG R02260; MetaNetX MNXR101010

4. Lactoylglutathione lyase, EC 4.4.1.5
   Reduced glutathione + Methylglyoxal -> (R)-S-Lactoylglutathione  (cytosol)
   Genes: BJFLDI_01926
   Rhea 19069, 19070; KEGG R02530; MetaNetX MNXR100355

5. Hydroxyacylglutathione hydrolase, EC 3.1.2.6
   H2O + (R)-S-Lactoylglutathione -> Reduced glutathione + H+ + D-Lactate  (cytosol)
   Genes: BJFLDI_05024 or BJFLDI_05095 or BJFLDI_05271
   Rhea 25245, 25246; KEGG R01736; MetaNetX MNXR100353

6. Methylglyoxal synthase, EC 4.2.3.3
   Dihydroxyacetone phosphate -> Methylglyoxal + Phosphate  (cytosol)
   Genes: BJFLDI_01352 (can also be spontaneous)
   Rhea 17937, 17938; KEGG R01016; MetaNetX MNXR101551